A KEGG organism pathway
Organism: Clostridioides difficile CD196 (Prokaryotes > Bacteria > Clostridia > Clostridioides)
Projected from a reference pathway through KEGG orthologs, so not all of it need apply to this organism.

[Reaction sequence 1 (genes listed for only part of it)]
Step 1: Pyruvate => (R)-2-Methylmalate. Reaction R07399. No gene is listed for this step.
Step 2: (R)-2-Methylmalate <=> 2-Methylmaleate. (R)-2-Methylmalate <=> 2-Methylmaleate + H2O (R03896, EC 4.2.1.35). Catalysed by 3-isopropylmalate/(R)-2-methylmalate dehydratase large subunit: leuC (CD196_0863); 3-isopropylmalate/(R)-2-methylmalate dehydratase small subunit: leuD (CD196_0864).
Step 3: 2-Methylmaleate <=> D-erythro-3-Methylmalate. 2-Methylmaleate + H2O <=> D-erythro-3-Methylmalate (R03898, EC 4.2.1.35). Catalysed by 3-isopropylmalate/(R)-2-methylmalate dehydratase large subunit: leuC; 3-isopropylmalate/(R)-2-methylmalate dehydratase small subunit: leuD.
Step 4: D-erythro-3-Methylmalate <=> 2-Oxobutanoate. 2-Oxobutanoate + CO2 + NADH + H+ <=> D-erythro-3-Methylmalate + NAD+ (R00994, EC 1.1.1.85). Catalysed by 3-isopropylmalate dehydrogenase: leuB (CD196_0865).

[Further reactions]
  Pyruvate => (S)-2-Acetolactate. (S)-2-Acetolactate + CO2 <=> 2 Pyruvate (R00226, EC 2.2.1.6). Catalysed by acetolactate synthase I/II/III large subunit: ilvB (CD196_1437).

The pathway described above: C5-Branched dibasic acid metabolism - Clostridioides difficile CD196
KEGG pathway cdc00660
Class: Metabolism > Carbohydrate metabolism
